beta-Alanine metabolism in Oenococcus oeni (strain ATCC BAA-331 / PSU-1)
Subsystem of Path2Models BMID000000141022, a genome-scale metabolic model of Oenococcus oeni (strain ATCC BAA-331 / PSU-1). It holds 2 reactions and 2 genes.
The model assigns no subsystems; reactions are grouped by the KEGG pathway of their KEGG reaction, so a group may be only a fragment of its pathway. Arrows are two-way because the pipeline did not curate directions.

reaction | equation | compartment | EC | gene rule | PMID
beta-alanine:2-oxoglutarate aminotransferase | 3-oxopropanoate + L-glutamate <=> beta-alanine zwitterion + 2-oxoglutarate | intracellular | 2.6.1.19, 2.6.1.55 | OEOE_0387 or MetaCyc_GHNL_387_MONOMER | -
L-Alanine:3-oxopropanoate aminotransferase | 3-oxopropanoate + L-alanine zwitterion <=> beta-alanine zwitterion + pyruvate | intracellular | 2.6.1.18 | OEOE_0387 | -